SRR9275525.asm1 (Gibbons-Lab/2021_microbiome_course_data): Valine, leucine and isoleucine degradation
Organism: an organism or community that the file does not name
5 reactions and 3 genes.
The model file names no subsystems; reactions are grouped by the subsystem or pathway that their identifiers have in BiGG, VMH, KEGG or MetaCyc, so a group may be only a fragment of its pathway.

1. Methylcrotonoyl-CoA carboxylase, EC 6.4.1.4
   3-Methylbut-2-enoyl-CoA + ATP + Bicarbonate → 3-Methylglutaconyl-CoA + ADP + H+ + Phosphate  (cytosol)
   Genes: k141_19_2 and k141_19_3
   KEGG R04138; MetaNetX MNXR101411

2. Methylglutaconyl-CoA hydratase, EC 4.2.1.18
   3-Methylglutaconyl-CoA + H2O ⇌ Hydroxymethylglutaryl CoA  (cytosol)
   MetaNetX MNXR101513

3. 2-oxoisovalerate dehydrogenase (acylating; 4-methyl-2-oxopentaoate), EC 1.2.1.25
   4-Methyl-2-oxopentanoate + Coenzyme A + Nicotinamide adenine dinucleotide ⇌ CO2 + Isovaleryl-CoA + Nicotinamide adenine dinucleotide - reduced  (cytosol)
   Genes: k141_28_60
   Rhea 25177, 25178; KEGG R01651; MetaNetX MNXR102172

4. 2-oxoisovalerate dehydrogenase (acylating; 3-methyl-2-oxobutanoate), EC 1.2.1.25
   3-Methyl-2-oxobutanoate + Coenzyme A + Nicotinamide adenine dinucleotide → CO2 + Isobutyryl-CoA + Nicotinamide adenine dinucleotide - reduced  (cytosol)
   Genes: k141_28_60
   Rhea 13997, 13998; KEGG R01210; MetaNetX MNXR102173

5. 2-oxoisovalerate dehydrogenase (acylating; 3-methyl-2-oxopentanoate), EC 1.2.1.25
   (S)-3-Methyl-2-oxopentanoate + Coenzyme A + Nicotinamide adenine dinucleotide → 2-Methylbutanoyl-CoA + CO2 + Nicotinamide adenine dinucleotide - reduced  (cytosol)
   Genes: k141_28_60
   Rhea 30907, 30908; MetaNetX MNXR102174

Genes: k141_19_2, k141_19_3, k141_28_60